The Consensus Genome-Scale Metabolic Model of Yeast (hongzhonglu/Unified_Yeast_GEMs_Database): Arginine biosynthesis
Organism: Saccharomyces cerevisiae S288C
25 reactions and 22 genes.

1. N2-Acetyl-L-ornithine amidohydrolase, EC 3.5.1.14, 3.5.1.16
   H2O + N(2)-acetyl-L-ornithine <-> acetate + ornithine  (cytoplasm)
   Genes: yHMPu5000034946_Ambrosiozyma_oregonensis@Seq_4749 or yHMPu5000035279_Tortispora_starmeri@Seq_822

2. ornithine carbamoyltransferase, EC 2.1.3.3
   carbamoyl phosphate + ornithine -> H+ + L-citrulline + phosphate  (cytoplasm)
   Genes: ARG3 [YJL088W]

3. argininosuccinate synthase, EC 6.3.4.5
   ATP + L-aspartate + L-citrulline <-> (N(omega)-L-arginino)succinic acid + AMP + diphosphate + H+  (cytoplasm)
   Genes: ARG1 [YOL058W]

4. argininosuccinate lyase, EC 4.3.2.1
   (N(omega)-L-arginino)succinic acid <-> fumarate + L-arginine  (cytoplasm)
   Genes: DED81 [YHR019C]

5. arginase, EC 3.5.3.1
   H2O + L-arginine -> ornithine + urea  (cytoplasm)
   Genes: CAR1 [YPL111W]

6. urea carboxylase, EC 3.5.1.54, 6.3.4.6
   ATP + bicarbonate + urea -> ADP + H+ + phosphate + urea-1-carboxylic acid  (cytoplasm)
   Genes: DUR12 [YBR208C]

7. allophanate hydrolase, EC 3.5.1.54, 6.3.4.6
   3 H+ + H2O + urea-1-carboxylic acid -> 2 ammonium + 2 CO2  (cytoplasm)
   Genes: DUR12 [YBR208C]

8. Urea amidohydrolase, EC 3.5.1.5
   2 H+ + H2O + urea <-> 2 ammonium + CO2  (cytoplasm)
   Genes: Fusarium_graminearum@Seq_2318

9. "L-arginine,DPH:oxygen oxidoreductase (nitric-oxide-forming)", EC 1.14.13.165, 1.14.13.39
   H+ + 2 L-arginine + 3 NADPH + 4 oxygen -> 4 H2O + 2 L-citrulline + 3 NADP(+) + 2 nitric oxide  (cytoplasm)
   Genes: Fusarium_graminearum@Seq_5346

10. acetylglutamate kinase, EC 1.2.1.38, 2.7.2.8
   ATP + N-acetyl-L-glutamate -> ADP + N-acetyl-L-gamma-glutamyl phosphate  (mitochondrion)
   Genes: ARG56 [YER069W]

11. N-acetyl-g-glutamyl-phosphate reductase, EC 1.2.1.38, 2.7.2.8
   H+ + N-acetyl-L-gamma-glutamyl phosphate + NADPH -> 2-acetamido-5-oxopentanoate + NADP(+) + phosphate  (mitochondrion)
   Genes: ARG56 [YER069W]

12. acteylornithine transaminase, EC 2.6.1.11
   2-acetamido-5-oxopentanoate + L-glutamate -> 2-oxoglutarate + N(2)-acetyl-L-ornithine  (mitochondrion)
   Genes: ARG8 [YOL140W]

13. L-alanine transaminase, EC 2.6.1.2
   2-oxoglutarate + L-alanine <-> L-glutamate + pyruvate  (mitochondrion)
   Genes: ALT1 [YLR089C]

14. aspartate transaminase, EC 2.6.1.1
   L-glutamate + oxaloacetate -> 2-oxoglutarate + L-aspartate  (mitochondrion)
   Genes: AAT1 [YKL106W]

15. L-erythro-4-hydroxyglutamate:2-oxoglutarate aminotransferase, EC 2.6.1.1
   2-oxoglutarate + erythro-4-hydroxy-L-glutamic acid -> 4-hydroxy-2-oxoglutarate + L-glutamate  (mitochondrion)
   Genes: AAT1 [YKL106W]

16. N-acteylglutamate synthase, EC 2.3.1.1, 2.3.1.35
   acetyl-CoA + L-glutamate <-> CoA + H+ + N-acetyl-L-glutamate  (mitochondrion)
   Genes: ARG2 [YJL071W] or ARG7 [YMR062C]

17. ornithine transacetylase, EC 2.3.1.1, 2.3.1.35
   L-glutamate + N(2)-acetyl-L-ornithine -> N-acetyl-L-glutamate + ornithine  (mitochondrion)
   Genes: ARG7 [YMR062C]

18. aspartate transaminase, EC 2.6.1.1
   2-oxoglutarate + L-aspartate <-> L-glutamate + oxaloacetate  (cytoplasm)
   Genes: AAT2 [YLR027C] or yHMPu5000034594_Starmera_quercuum@Seq_2191 or Xylona_heveae@Seq_4067 or AAT1 [YKL106W] or yHMPu5000035261_Candida_ponderosae@Seq_4094

19. glutamate dehydrogenase (NAD), EC 1.4.1.2
   H2O + L-glutamate + NAD -> 2-oxoglutarate + ammonium + H+ + NADH  (cytoplasm)
   Genes: GDH2 [YDL215C]

20. glutamate dehydrogenase (NADP), EC 1.4.1.4
   2-oxoglutarate + ammonium + H+ + NADPH -> H2O + L-glutamate + NADP(+)  (cytoplasm)
   Genes: GDH3 [YAL062W]

21. glutamine synthetase, EC 6.3.1.2
   ammonium + ATP + L-glutamate -> ADP + H+ + L-glutamine + phosphate  (cytoplasm)
   Genes: GLN1 [YPR035W]

22. L-erythro-4-hydroxyglutamate:2-oxoglutarate aminotransferase, EC 2.6.1.1
   2-oxoglutarate + erythro-4-hydroxy-L-glutamic acid -> 4-hydroxy-2-oxoglutarate + L-glutamate  (cytoplasm)
   Genes: AAT2 [YLR027C]

23. aspartate transaminase, EC 2.6.1.1
   2-oxoglutarate + L-aspartate <-> L-glutamate + oxaloacetate  (peroxisome)
   Genes: AAT2 [YLR027C]

24. tyrosine transaminase, EC 2.6.1.1
   3-(4-hydroxyphenyl)pyruvate + L-glutamate -> 2-oxoglutarate + L-tyrosine  (peroxisome)
   Genes: AAT2 [YLR027C]

25. L-erythro-4-hydroxyglutamate:2-oxoglutarate aminotransferase, EC 2.6.1.1
   2-oxoglutarate + erythro-4-hydroxy-L-glutamic acid -> 4-hydroxy-2-oxoglutarate + L-glutamate  (peroxisome)
   Genes: AAT2 [YLR027C]

Genes: ARG56, ARG8, DUR12, CAR1, DED81, ARG1, AAT2, yHMPu5000034594_Starmera_quercuum@Seq_2191, Xylona_heveae@Seq_4067, AAT1, yHMPu5000035261_Candida_ponderosae@Seq_4094, GDH2, GDH3, GLN1, ALT1, ARG2, ARG7, ARG3, yHMPu5000034946_Ambrosiozyma_oregonensis@Seq_4749, yHMPu5000035279_Tortispora_starmeri@Seq_822, Fusarium_graminearum@Seq_2318, Fusarium_graminearum@Seq_5346